One subsystem of Path2Models BMID000000140892, a genome-scale metabolic model of Streptococcus pneumoniae (strain 70585): 13 reactions and 14 genes.
The model assigns no subsystems; reactions are grouped by the KEGG pathway of their KEGG reaction, so a group may be only a fragment of its pathway. Arrows are two-way because the pipeline did not curate directions.

1. L-Glutamate:ammonia ligase (ADP-forming), EC 6.3.1.2
   H(+) + L-glutamine zwitterion + ADP + phosphate ⇌ NH4(+) + ATP + L-glutamate  (intracellular)
   Genes: SP70585_0562 or MetaCyc_GH4U_552_MONOMER

2. glycine synthase, EC 1.4.4.2, 1.8.1.4, 2.1.2.10
   glycine + (6S)-5,6,7,8-tetrahydrofolate + NAD(+) ⇌ NADH(2-) + CO(2) + NH4(+) + (6R)-5,10-methylenetetrahydrofolate  (intracellular)
   Genes: MetaCyc_GH4U_1183_MONOMER

3. Formate:NAD+ oxidoreductase, EC 1.2.1.2
   formate + NAD(+) ⇌ NADH(2-) + CO(2)  (intracellular)

4. (S)-malate:NAD+ oxidoreductase, EC 1.1.1.299, 1.1.1.37, 1.1.1.38
   H(+) + NADH(2-) + oxaloacetate ⇌ NAD(+) + (S)-malate  (intracellular)
   Genes: MetaCyc_GH4U_1237_MONOMER

5. 5,10-Methylenetetrahydrofolate:glycine hydroxymethyltransferase, EC 2.1.2.1
   (6R)-5,10-methylenetetrahydrofolate + H2O + glycine ⇌ L-serine + (6S)-5,6,7,8-tetrahydrofolate  (intracellular)
   Genes: SP70585_1063 or MetaCyc_GH4U_1043_MONOMER

6. L-Serine:glyoxylate aminotransferase, EC 2.6.1.45
   L-serine + glyoxylate ⇌ glycine + 3-hydroxypyruvate  (intracellular)
   Genes: SP70585_1063

7. 10-Formyltetrahydrofolate amidohydrolase, EC 3.5.1.10
   H2O + 10-formyltetrahydrofolate(2-) ⇌ H(+) + formate + (6S)-5,6,7,8-tetrahydrofolate  (intracellular)

8. ATP:(R)-glycerate 3-phosphotransferase, EC 2.7.1.31
   H(+) + 3-phospho-D-glycerate + ADP ⇌ D-glycerate + ATP  (intracellular)
   Genes: SP70585_1198 or MetaCyc_GH4U_1168_MONOMER

9. 4-hydroxy-2-oxoglutarate glyoxylate-lyase (pyruvate-forming), EC 4.1.1.3, 4.1.2.14, 4.1.3.16
   pyruvate + glyoxylate ⇌ 4-hydroxy-2-oxoglutarate(2-)  (intracellular)
   Genes: SP70585_0381 or SP70585_2239

10. 2-Phosphoglycolate phosphohydrolase, EC 3.1.3.18
   H2O + 2-phosphonatoglycolate(3-) ⇌ glycolate + phosphate  (intracellular)
   Genes: SP70585_0167 or MetaCyc_GH4U_167_MONOMER or MetaCyc_GH4U_835_MONOMER or MetaCyc_GH4U_2189_MONOMER

11. hydrogen-peroxide:hydrogen-peroxide oxidoreductase, EC 1.11.1.21, 1.11.1.6
   2 H2O + dioxygen ⇌ 2 hydrogen peroxide  (intracellular)

12. citrate hydro-lyase (cis-aconitate-forming), EC 4.2.1.3, 4.2.1.4
   H2O + cis-aconitate(3-) ⇌ citrate  (intracellular)

13. acetyl-CoA:oxaloacetate C-acetyltransferase (thioester-hydrolysing), EC 2.3.3.1, 2.3.3.3, 4.1.3.7
   H2O + acetyl-CoA(4-) + oxaloacetate ⇌ H(+) + CoA + citrate  (intracellular)

Genes: SP70585_0562, MetaCyc_GH4U_552_MONOMER, SP70585_1198, MetaCyc_GH4U_1168_MONOMER, SP70585_1063, MetaCyc_GH4U_1043_MONOMER, SP70585_0381, SP70585_2239, SP70585_0167, MetaCyc_GH4U_167_MONOMER, MetaCyc_GH4U_835_MONOMER, MetaCyc_GH4U_2189_MONOMER, MetaCyc_GH4U_1183_MONOMER, MetaCyc_GH4U_1237_MONOMER

Subsystem: Glyoxylate and dicarboxylate metabolism